Riboflavin biosynthesis, fungi, GTP => riboflavin/FMN/FAD in an organism or community that the file does not name
Subsystem of kegg_model (ArnaudBelcour/kegg2bipartitegraph), a genome-scale metabolic model of an organism or community that the file does not name. It holds 10 reactions and 19 genes.

reaction | equation | compartment | EC | gene rule | PMID
R07281: D-ribulose 5-phosphate formate-lyase (L-3,4-dihydroxybutan-2-one 4-phosphate-forming) | D-Ribulose 5-phosphate → L-3,4-Dihydroxybutan-2-one 4-phosphate + Formate | cytosol | - | K02858 or K14652 | -
R04457: 5-amino-6-(D-ribitylamino)uracil butanedionetransferase | 5-Amino-6-(1-D-ribitylamino)uracil + L-3,4-Dihydroxybutan-2-one 4-phosphate → 6,7-Dimethyl-8-(D-ribityl)lumazine + 2 H2O + Orthophosphate | cytosol | - | K00794 | -
R00066: 6,7-dimethyl-8-(1-D-ribityl)lumazine:6,7-dimethyl-8-(1-D-ribityl)lumazine 2,3-butanediyltransferase | 2 6,7-Dimethyl-8-(D-ribityl)lumazine → Riboflavin + 5-Amino-6-(1-D-ribitylamino)uracil | cytosol | - | K00793 | -
R00549: ATP:riboflavin 5'-phosphotransferase | ATP + Riboflavin → ADP + FMN | cytosol | - | K00861 or K11753 or K20884 | -
R00161: ATP:FMN adenylyltransferase | ATP + FMN → Diphosphate + FAD | cytosol | - | K00953 or K11753 or K14656 or K22949 | -
R00425: GTP 7,8-8,9-dihydrolase (diphosphate-forming) | GTP + 4 H2O → Formate + 2,5-Diamino-6-(5-phospho-D-ribosylamino)pyrimidin-4(3H)-one + 2 Orthophosphate | cytosol | - | K01497 or K14652 | -
R09375: 2,5-diamino-6-(5-phospho-D-ribitylamino)pyrimidin-4(3H)-one:NAD+ 1'-oxidoreductase | 2,5-Diamino-6-(5-phospho-D-ribosylamino)pyrimidin-4(3H)-one + NADH + H+ → 2,5-Diamino-6-(5-phospho-D-ribitylamino)pyrimidin-4(3H)-one + NAD+ | cytosol | - | K14654 | -
R09377: 2,5-diamino-6-(5-phospho-D-ribitylamino)pyrimidin-4(3H)-one 2-aminohydrolase | 2,5-Diamino-6-(5-phospho-D-ribitylamino)pyrimidin-4(3H)-one + H2O → 5-Amino-6-(5'-phospho-D-ribitylamino)uracil + Ammonia | cytosol | - | K14655 | -
R07280: 5-amino-6-(5-phospho-D-ribitylamino)uracil phosphohydrolase | 5-Amino-6-(5'-phospho-D-ribitylamino)uracil + H2O → 5-Amino-6-(1-D-ribitylamino)uracil + Orthophosphate | cytosol | - | K20860 or K20861 or K20862 or K21063 or K21064 or K22912 | -
R09376: 2,5-diamino-6-(5-phospho-D-ribitylamino)pyrimidin-4(3H)-one:NADP+ 1'-oxidoreductase | 2,5-Diamino-6-(5-phospho-D-ribosylamino)pyrimidin-4(3H)-one + NADPH + H+ → 2,5-Diamino-6-(5-phospho-D-ribitylamino)pyrimidin-4(3H)-one + NADP+ | cytosol | - | K14654 | -